# Other glycan degradation - Nonlabens sp. MIC269
KEGG pathway nom00511
Organism: Nonlabens sp. MIC269 (Prokaryotes > Bacteria > Bacteroidota > Nonlabens)
The steps and any description are KEGG's general ones. This genome's genes are matched to them by orthology.
Class: Metabolism > Glycan biosynthesis and metabolism

[Genes]
AAT17_11740: beta-N-acetylhexosaminidase [K12373; EC 3.2.1.52]
AAT17_11725: beta-mannosidase [K01192; EC 3.2.1.25]
AAT17_01425: glycosylasparaginase [K01444; EC 3.5.1.26]
AAT17_12105: glycosyl hydrolase family 30 [K01201; EC 3.2.1.45]
